Glutamate metabolism in Pseudomonas aeruginosa LCT PA102
Subsystem of AGORA2 Pseudomonas aeruginosa LCT PA102, a genome-scale metabolic model of Pseudomonas aeruginosa LCT PA102, version 2.01. It holds 14 reactions and 17 genes.
Reactions are grouped by the subsystem they have in other AGORA2 strains.

1. D-Glutamate hydro-lyase (cyclizing) (GLUHL)
   D-Glutamate <=> 5-Oxo-D-proline + H2O  (cytoplasm)
   Genes: W7O_RS0125785

2. D-Glutamate(D-aspartate):oxygen oxidoreductase (deaminating) (GLUOOR)
   D-Glutamate + H2O + O2 => 2-Oxoglutarate + Hydrogen peroxide + Ammonium  (cytoplasm)
   Genes: WP_003160368.1

3. 4-aminobutyrate transaminase (ABTA), EC 2.6.1.19
   4-Aminobutanoate + 2-Oxoglutarate => L-glutamate + Succinic semialdehyde  (cytoplasm)
   Genes: W7O_RS0118015

4. L-Alanine Transaminase (ALATA_L), EC 2.6.1.2
   2-Oxoglutarate + L-alanine <=> L-glutamate + Pyruvate  (cytoplasm)
   Genes: 1168061.3.5433.peg
   Rhea 19456; KEGG R00258; MetaNetX MNXR95698

5. ATP:L-glutamate 1-phosphotransferase (G1PT)
   ATP + L-glutamate + H+ <=> ADP + L-Glutamyl 1-phosphate  (cytoplasm)
   Genes: WP_003101603.1 or W7O_RS0119515

6. Glutamine Synthetase (GLNS), EC 6.3.1.2
   ATP + L-glutamate + Ammonium => ADP + L-glutamine + H+ + phosphate  (cytoplasm)
   Genes: 1168061.3.2790_18.peg
   Rhea 16172; KEGG R00253; MetaNetX MNXR100024

7. glutaminase (GLUN), EC 1.4.1.13, 1.4.7.1, 3.5.1.2, 3.5.1.38, 4.3.3.6, 6.3.4.2, 6.3.5.2, 6.3.5.4, 6.3.5.5
   L-glutamine + H2O => L-glutamate + Ammonium  (cytoplasm)
   Genes: 1168061.3.720.peg
   Rhea 15892; KEGG R00256; MetaNetX MNXR100030

8. Glutamate Decarboxylase (GLUDC), EC 4.1.1.15
   L-glutamate + H+ => 4-Aminobutanoate + CO2  (cytoplasm)
   Genes: WP_003121112.1
   Rhea 17788; KEGG R00261; MetaNetX MNXR95942

9. glutamate dehydrogenase (NAD) (GLUDxi), EC 1.4.1.4
   L-glutamate + H2O + NAD+ => 2-Oxoglutarate + H+ + NADH + Ammonium  (cytoplasm)
   Genes: 1168061.3.5179_7.peg
   MetaNetX MNXR82979

10. L-Glutamate:NADP+ oxidoreductase (transaminating) (GLUOX), EC 1.4.1.13
   2 L-glutamate + NADP+ <=> 2-Oxoglutarate + L-glutamine + H+ + NADPH  (cytoplasm)
   Genes: W7O_RS0113800 and (W7O_RS0113805 or W7O_RS0120935)
   MetaNetX MNXR31609

11. glutamate synthase (NADH2) (GLUSx), EC 1.4.1.13
   2-Oxoglutarate + L-glutamine + H+ + NADH => 2 L-glutamate + NAD+  (cytoplasm)
   Genes: 1168061.3.2706_2.peg or 1168061.3.2707_1.peg
   MetaNetX MNXR31608

12. glutamate racemase (GLUR), EC 5.1.1.3
   D-Glutamate <=> L-glutamate  (cytoplasm)
   Genes: 1168061.3.2303.peg
   MetaNetX MNXR31606

13. 1-pyrroline-5-carboxylate dehydrogenase (P5CD), EC 1.5.1.12
   1-Pyrroline-5-carboxylate + 2 H2O + NAD+ => L-glutamate + H+ + NADH  (cytoplasm)
   Genes: W7O_RS0108500
   MetaNetX MNXR69619

14. 1-pyrroline-5-carboxylate dehydrogenase (PUTA3), EC 1.5.1.12
   L-Glutamate 5-semialdehyde + H2O + NAD+ => L-glutamate + 2 H+ + NADH  (cytoplasm)
   Genes: W7O_RS0108500
   MetaNetX MNXR32297